NAD metabolism in Acinetobacter baumannii WM99c
Subsystem of AGORA2 Acinetobacter baumannii WM99c, a genome-scale metabolic model of Acinetobacter baumannii WM99c, version 2.01. It holds 19 reactions and 19 genes.

reaction | equation | compartment | EC | gene rule | PMID
L-aspartate oxidase | L-aspartate + Water + O2 → Hydrogen peroxide + Ammonium + Oxaloacetate | cytosol | 1.4.3.16 | ABWM_RS0105065 | -
L-aspartate oxidase | L-aspartate + Fumarate → proton + Iminoaspartate + Succinate | cytosol | 1.4.3.16 | - | -
quinolinate synthase | Dihydroxyacetone phosphate + Iminoaspartate → 2 Water + hydrogenphosphate + quinolinate(2-) | cytosol | 4.1.99.- | 945555.3.1627.peg | -
Nicotinate-Nucleotide Diphosphorylase (Carboxylating) | 2 proton + 5-Phospho-alpha-D-ribose 1-diphosphate + quinolinate(2-) → Carbon dioxide + Nicotinate D-ribonucleotide + Diphosphate | cytosol | 2.4.2.19 | 945555.3.2119.peg | -
Nicotinate-Nucleotide Adenylyltransferase | ATP + proton + Nicotinate D-ribonucleotide → Deamino-NAD+ + Diphosphate | cytosol | 2.7.7.1, 2.7.7.18 | 945555.3.991_6.peg | -
NAD synthase (nh3) | ATP + Deamino-NAD+ + Ammonium → AMP + proton + Nicotinamide adenine dinucleotide + Diphosphate | cytosol | 6.3.1.5, 6.3.5.1 | 945555.3.3525.peg | -
NAD Synthase (Glutamine-Hydrolysing) | ATP + Deamino-NAD+ + L-glutamine + Water → AMP + L-glutamate + proton + Nicotinamide adenine dinucleotide + Diphosphate | cytosol | 6.3.5.1 | ABWM_RS0118400 | -
Nicotinate-nucleotide dimethylbenzimidazole phosphoribosyltransferase | 5,6-Dimethylbenzimidazole + Nicotinate D-ribonucleotide → N1-(5-Phospho-alpha-D-ribosyl)-5,6-dimethylbenzimidazole + proton + Nicotinate | cytosol | 2.4.2.21 | ABWM_RS0104525 | -
NAPRTase | proton + Nicotinate + 5-Phospho-alpha-D-ribose 1-diphosphate → Nicotinate D-ribonucleotide + Diphosphate | cytosol | 2.4.2.11 | ABWM_RS0111670 | -
Nicotinate D-Ribonucleotide Phosphohydrolase | Water + Nicotinate D-ribonucleotide → Nicotinate D-ribonucleoside + hydrogenphosphate | cytosol | 3.1.3.-, 3.1.3.5 | ABWM_RS0120000 | -
nucleotide phosphatase | proton + Nicotinate + alpha-D-Ribose 1-phosphate ⇌ Nicotinate D-ribonucleoside + hydrogenphosphate | cytosol | 2.4.2.1 | ABWM_RS0111830 | -
L-aspartate oxidase | L-aspartate + O2 → Hydrogen peroxide + proton + Iminoaspartate | cytosol | 1.4.3.16 | 945555.3.971.peg | -
NAD Kinase | ATP + Nicotinamide adenine dinucleotide → ADP + proton + Nicotinamide adenine dinucleotide phosphate | cytosol | 2.7.1.23 | ABWM_RS0100655 | -
NAD kinase (dTTP) | dTTP + Nicotinamide adenine dinucleotide → dTDP + proton + Nicotinamide adenine dinucleotide phosphate | cytosol | 2.7.1.23 | ABWM_RS0100655 | -
Purine-Nucleoside Phosphorylase | hydrogenphosphate + N-Ribosylnicotinamide ⇌ proton + Nicotinamide + alpha-D-Ribose 1-phosphate | cytosol | 2.4.2.-, 2.4.2.1 | ABWM_RS0111830 | -
Nicotinamide Ribotide (NMN) Synthetase | proton + Nicotinamide + 5-Phospho-alpha-D-ribose 1-diphosphate → NMN + Diphosphate | cytosol | 2.4.2.12 | ABWM_RS0119755 | -
nicotinamide-nucleotide adenylyltransferase | ATP + proton + NMN → Nicotinamide adenine dinucleotide + Diphosphate | cytosol | 2.7.7.1, 2.7.7.18 | ABWM_RS0105160 | -
nicotinamidase | Water + Nicotinamide → Nicotinate + Ammonium | cytosol | 3.5.1.19 | ABWM_RS0111845 | -
NAD(P) transhydrogenase (B-specific) | Nicotinamide adenine dinucleotide + Nicotinamide adenine dinucleotide phosphate - reduced ⇌ Nicotinamide adenine dinucleotide - reduced + Nicotinamide adenine dinucleotide phosphate | cytosol | 1.6.1.1 | ABWM_RS0107655 or (ABWM_RS0106975 or ABWM_RS0106970) or ABWM_RS0106980 | -

Genes: ABWM_RS0105065, 945555.3.971.peg, ABWM_RS0100655, 945555.3.3525.peg, ABWM_RS0118400, ABWM_RS0111670, ABWM_RS0105160, ABWM_RS0119755, ABWM_RS0111845, 945555.3.991_6.peg, ABWM_RS0104525, 945555.3.2119.peg, ABWM_RS0111830, ABWM_RS0120000, 945555.3.1627.peg, ABWM_RS0107655, ABWM_RS0106975, ABWM_RS0106970, ABWM_RS0106980